Pathway: Ribosome - Campylobacter fetus subsp. testudinum pet-3
KEGG pathway cfp03010
Organism: Campylobacter fetus subsp. testudinum pet-3 (Prokaryotes > Bacteria > Campylobacterota > Campylobacter)
The steps and any description are KEGG's general ones. This genome's genes are matched to them by orthology.
Class: Genetic Information Processing > Translation

[Genes]
CR44_00800: 16S ribosomal RNA [K01977]
CR44_02595: 16S ribosomal RNA [K01977]
CR44_03030: 16S ribosomal RNA [K01977]
CR44_00810: 23S ribosomal RNA [K01980]
CR44_02605: 23S ribosomal RNA [K01980]
CR44_03040: 23S ribosomal RNA [K01980]
CR44_00815: 5S ribosomal RNA [K01985]
CR44_02610: 5S ribosomal RNA [K01985]
CR44_03045: 5S ribosomal RNA [K01985]
CR44_06195: 30S ribosomal protein S1 [K02945]
CR44_07115: 30S ribosomal protein S2 [K02967]
CR44_00195: 30S ribosomal protein S3 [K02982]
CR44_00305: 30S ribosomal protein S4 [K02986]
CR44_00250: 30S ribosomal protein S5 [K02988]
CR44_05635: 30S ribosomal protein S6 [K02990]
CR44_06465: 30S ribosomal protein S7 [K02992]
CR44_00235: 30S ribosomal protein S8 [K02994]
CR44_02000: 30S ribosomal protein S9 [K02996]
CR44_00160: 30S ribosomal protein S10 [K02946]
CR44_00300: 30S ribosomal protein S11 [K02948]
CR44_06470: 30S ribosomal protein S12 [K02950]
CR44_00295: 30S ribosomal protein S13 [K02952]
rpsN (CR44_00230): 30S ribosomal protein S14 [K02954]
CR44_05480: 30S ribosomal protein S15 [K02956]
CR44_05165: 30S ribosomal protein S16 [K02959]
CR44_00210: 30S ribosomal protein S17 [K02961]
CR44_05645: 30S ribosomal protein S18 [K02963]
CR44_00185: 30S ribosomal protein S19 [K02965]
CR44_08445: 30S ribosomal protein S20 [K02968]
CR44_00655: 30S ribosomal protein S21 [K02970]
CR44_06500: 50S ribosomal protein L1 [K02863]
CR44_00180: 50S ribosomal protein L2 [K02886]
CR44_00165: 50S ribosomal protein L3 [K02906]
CR44_00170: 50S ribosomal protein L4 [K02926]
CR44_00225: 50S ribosomal protein L5 [K02931]
CR44_00240: 50S ribosomal protein L6 [K02933]
CR44_04980: 50S ribosomal protein L9 [K02939]
CR44_06495: 50S ribosomal protein L10 [K02864]
CR44_06505: 50S ribosomal protein L11 [K02867]
CR44_06490: 50S ribosomal protein L7 [K02935]
CR44_01995: 50S ribosomal protein L13 [K02871]
CR44_00215: 50S ribosomal protein L14 [K02874]
CR44_00255: 50S ribosomal protein L15 [K02876]
CR44_00200: 50S ribosomal protein L16 [K02878]
CR44_00315: 50S ribosomal protein L17 [K02879]
CR44_00245: 50S ribosomal protein L18 [K02881]
CR44_05145: 50S ribosomal protein L19 [K02884]
CR44_00610: 50S ribosomal protein L20 [K02887]
CR44_07590: 50S ribosomal protein L21 [K02888]
CR44_00190: 50S ribosomal protein L22 [K02890]
CR44_00175: 50S ribosomal protein L23 [K02892]
rplX (CR44_00220): 50S ribosomal protein L24 [K02895]
CR44_01735: 50S ribosomal protein L25 [K02897]
CR44_07585: 50S ribosomal protein L27 [K02899]
CR44_04885: 50S ribosomal protein L28 [K02902]
CR44_00205: 50S ribosomal protein L29 [K02904]
CR44_01475: 50S ribosomal protein L31 [K02909]
CR44_01220: 50S ribosomal protein L32 [K02911]
CR44_06525: 50S ribosomal protein L33 [K02913]
CR44_02830: 50S ribosomal protein L34 [K02914]
CR44_00615: 50S ribosomal protein L35 [K02916]
rpmJ (CR44_00290): 50S ribosomal protein L36 [K02919]
